One subsystem of E_coli_H10407 (behzadk/ParaGEM), a genome-scale metabolic model of an organism or community that the file does not name: 74 reactions and 82 genes.
The model file names no subsystems; reactions are grouped by the subsystem or pathway that their identifiers have in BiGG, VMH, KEGG or MetaCyc, so a group may be only a fragment of its pathway.

1. Arsenate reductase, EC 1.20.4.1
   Arsenate + 2 Reduced glutathione => Arsenite + Oxidized glutathione + H2O  (cytosol)
   Genes: CBJ02104_1 or (CBJ00637_1 and CBJ03251_1)

2. Calcium (Ca+2) transport out via proton antiport (periplasm)
   Calcium [cytosol] + H+ [periplasm] => H+ [cytosol] + Calcium [periplasm]
   Genes: CBJ00824_1

3. Calcium / sodium antiporter (1:1)
   Calcium [cytosol] + Sodium [periplasm] <=> Sodium [cytosol] + Calcium [periplasm]
   Genes: CBJ02962_1

4. Chloride transport out via proton antiport (2:1) (periplasm)
   H+ [cytosol] + 2 Chloride [periplasm] => 2 Chloride [cytosol] + H+ [periplasm]
   Genes: CBI99652_1 or CBJ01129_1 or CBJ02012_1

5. Cuprous Oxidase (Cu+1), EC 1.16.3
   4 Cu+ + 4 H+ + O2 => 4 Cu2+ + 2 H2O  (periplasm)
   Genes: CBI99620_1 or CBJ02788_1

6. Copper transport in via permease (no H+)
   Cu2+ [periplasm] => Cu2+ [cytosol]
   Genes: CBJ02812_1

7. Copper (Cu+2) ABC transporter (periplasm), EC 3.6.3.4
   ATP [cytosol] + Cu2+ [cytosol] + H2O [cytosol] => ADP [cytosol] + H+ [cytosol] + Phosphate [cytosol] + Cu2+ [periplasm]
   Genes: CBJ03216_1

8. Cyanide sulfurtransferase (periplasmic), EC 2.8.1.1
   Hydrogen cyanide + Thiosulfate => H+ + Sulfite + Thiocyanate  (periplasm)
   Genes: CBJ00915_1 or CBJ01293_1

9. Enterochelin Esterase, EC 3.1.1
   Enterochelin + 3 H2O => 3 2,3-dihydroxybenzoylserine + 3 H+  (cytosol)
   Genes: CBJ00120_1

10. Enterobactin hydrolase
   Enterochelin + H2O => 2-3-dihydroxybenzoylserine trimer  (cytosol)
   Genes: CBJ00120_1 or CBJ02741_1

11. 23DHBS polymer hydrolase
   H2O + 2-3-dihydroxybenzoylserine trimer => 2,3-dihydroxybenzoylserine + 2-3-dihydroxybenzoylserine dimer  (cytosol)

12. 23DHBS polymer hydrolase
   H2O + 2-3-dihydroxybenzoylserine dimer => 2 2,3-dihydroxybenzoylserine  (cytosol)

13. FMNH2-dependent monooxygenase, EC 1.14.14.5
   Reduced FMN + Isethionic acid + O2 => FMN + Glycolaldehyde + H+ + H2O + Sulfite  (cytosol)
   Genes: CBJ00511_1

14. FMNH2-dependent monooxygenase (methanesulfonate), EC 1.14.14.5
   Reduced FMN + Methanesulfonate + O2 => Formaldehyde + FMN + H+ + H2O + Sulfite  (cytosol)
   Genes: CBJ00511_1

15. FMNH2-dependent monooxygenase (ethanesulfonate)
   Ethanesulfonate + Reduced FMN + O2 => Acetaldehyde + FMN + H+ + H2O + Sulfite  (cytosol)
   Genes: CBJ00511_1

16. FMNH2-dependent monooxygenase (butanesulfonate), EC 1.14.14.5
   Butanesulfonate + Reduced FMN + O2 => Butanal + FMN + H+ + H2O + Sulfite  (cytosol)
   Genes: CBJ00511_1

17. FMNH2-dependent monooxygenase (sulfoacetate)
   Reduced FMN + O2 + Sulfoacetate => FMN + Glyoxylate + H+ + H2O + Sulfite  (cytosol)
   Genes: CBJ00511_1

18. Iron transport from ferric-dicitrate via ABC system (periplasm)
   ATP [cytosol] + H2O [cytosol] + Fe(III)dicitrate [periplasm] => ADP [cytosol] + 2 Citrate [cytosol] + Fe3+ [cytosol] + H+ [cytosol] + Phosphate [cytosol]
   Genes: CBJ02663_1 and CBJ02664_1 and CBJ02665_1 and CBJ02666_1

19. Ferric 2,3-dihydroxybenzoylserine transport via ABC system (periplasm)
   ATP [cytosol] + H2O [cytosol] + Ferric 2,3-dihydroxybenzoylserine [periplasm] => ADP [cytosol] + Ferric 2,3-dihydroxybenzoylserine [cytosol] + H+ [cytosol] + Phosphate [cytosol]
   Genes: CBJ00124_1 and CBJ00125_1 and CBJ00126_1 and CBJ00128_1

20. Release of Fe(III) from ferric 2,3-dihydroxybenzoylserine
   Ferric 2,3-dihydroxybenzoylserine => 2,3-dihydroxybenzoylserine + Fe3+  (cytosol)

21. Fe-enterobactin transport via ABC system (periplasm), EC 3.6.3.34
   ATP [cytosol] + H2O [cytosol] + Fe-enterobactin [periplasm] => ADP [cytosol] + Fe-enterobactin [cytosol] + H+ [cytosol] + Phosphate [cytosol]
   Genes: CBJ00124_1 and CBJ00125_1 and CBJ00126_1 and CBJ00128_1

22. Enterochelin Esterase (Fe containing)
   Fe-enterobactin + 3 H2O => 3 2,3-dihydroxybenzoylserine + Fe3+ + 3 H+  (cytosol)
   Genes: CBJ00120_1

23. Enterochelin transport (secretion periplasm)
   Enterochelin [periplasm] + H+ [periplasm] => H+ [cytosol] + Enterochelin [extracellular space]
   Genes: CBJ02807_1 or CBJ03523_1

24. Ferroxamine transport via ABC system (periplasm)
   ATP [cytosol] + H2O [cytosol] + Ferroxamine [periplasm] => ADP [cytosol] + Ferroxamine [cytosol] + H+ [cytosol] + Phosphate [cytosol]
   Genes: CBI99648_1 and CBI99649_1 and CBI99650_1

25. Ferroxamine reductase
   FADH2 + 2 Ferroxamine => FAD + 2 Fe2+ + 2 Ferroxamine minus Fe(3) + 2 H+  (cytosol)
   Genes: CBJ04178_1

26. Iron (Fe+2) transport out via proton antiport (periplasm)
   Fe2+ [cytosol] + H+ [periplasm] => H+ [cytosol] + Fe2+ [periplasm]
   Genes: CBJ03689_1

27. Iron (II) transport via ABC system (periplasm)
   ATP [cytosol] + H2O [cytosol] + Fe2+ [periplasm] => ADP [cytosol] + Fe2+ [cytosol] + H+ [cytosol] + Phosphate [cytosol]
   Genes: CBJ00020_1 or CBJ03161_1 or CBJ04028_1

28. Iron (II) transport in via proton symport (periplasm)
   Fe2+ [periplasm] + H+ [periplasm] => Fe2+ [cytosol] + H+ [cytosol]
   Genes: CBJ02014_1

29. Iron (+2) transport in via permease (no H+)
   Fe2+ [periplasm] => Fe2+ [cytosol]
   Genes: CBJ02812_1

30. Ferroxidase, EC 1.16.3.1
   4 Fe2+ + 4 H+ + O2 => 4 Fe3+ + 2 H2O  (periplasm)
   Genes: CBI99620_1 or CBJ02788_1

31. Ferroxamine (minus Fe3) secretion (to periplasm)
   Ferroxamine minus Fe(3) [cytosol] + H+ [periplasm] => H+ [cytosol] + Ferroxamine minus Fe(3) [periplasm]

32. Ferroxamine (minus Fe3) secretion (to extracellular)
   Ferroxamine minus Fe(3) [periplasm] + H+ [periplasm] => H+ [cytosol] + Ferroxamine minus Fe(3) [extracellular space]

33. Ferroxamine reductase
   2 Ferroxamine + Reduced FMN => 2 Fe2+ + 2 Ferroxamine minus Fe(3) + FMN + 2 H+  (cytosol)
   Genes: CBJ04178_1

34. Ferroxamine reductase
   2 Ferroxamine + Reduced riboflavin => 2 Fe2+ + 2 Ferroxamine minus Fe(3) + 2 H+ + Riboflavin  (cytosol)
   Genes: CBJ04178_1

35. Mercury (Hg+2) ABC transporter (periplasm)
   ATP [cytosol] + H2O [cytosol] + Hg2+ [cytosol] => ADP [cytosol] + H+ [cytosol] + Phosphate [cytosol] + Hg2+ [periplasm]
   Genes: CBJ03216_1

36. Mercury (Hg+2) transport out via proton antiport (periplasm)
   Hg2+ [cytosol] + H+ [periplasm] => H+ [cytosol] + Hg2+ [periplasm]
   Genes: CBJ03689_1

37. Magnesium (+2) transport in via diffusion
   Magnesium [periplasm] => Magnesium [cytosol]
   Genes: CBJ03598_1

38. Magnesium (Mg+2) ABC transporter (ubtake, periplasm), EC 3.6.3.2
   ATP [cytosol] + H2O [cytosol] + Magnesium [periplasm] => ADP [cytosol] + H+ [cytosol] + Magnesium [cytosol] + Phosphate [cytosol]
   Genes: CBJ03255_1 or CBJ04099_1

39. Molybdate transport via ABC system (periplasm), EC 3.6.3.29
   ATP [cytosol] + H2O [cytosol] + Molybdate [periplasm] => ADP [cytosol] + H+ [cytosol] + Molybdate [cytosol] + Phosphate [cytosol]
   Genes: (CBJ00275_1 and CBJ00276_1 and CBJ00277_1) or (CBJ02039_1 and CBJ02040_1 and CBJ02041_1 and CBJ02042_1) or (CBJ02039_1 and CBJ02040_1 and CBJ02041_1 and CBJ03691_1)

40. Nitrious oxide transport (diffusion)
   Nitrous oxide [periplasm] <=> Nitrous oxide [cytosol]
   Genes: none (spontaneous)

41. Sodium proton antiporter (H:NA is 1.5) (periplasm)
   2 Sodium [cytosol] + 3 H+ [periplasm] => 3 H+ [cytosol] + 2 Sodium [periplasm]
   Genes: CBJ00793_1

42. Sodium proton antiporter (H:NA is 2) (periplasm)
   Sodium [cytosol] + 2 H+ [periplasm] => 2 H+ [cytosol] + Sodium [periplasm]
   Genes: CBI99518_1

43. Sodium transport out via proton antiport (cytoplasm to periplasm)
   Sodium [cytosol] + H+ [periplasm] => H+ [cytosol] + Sodium [periplasm]
   Genes: CBJ00418_1 or CBJ00798_1 or CBJ00824_1 or CBJ04159_1

44. Ammonia reversible transport (periplasm)
   Ammonium [periplasm] <=> Ammonium [cytosol]
   Genes: CBJ00008_1 (can also be spontaneous)

45. NO transport (diffusion)
   Nitric oxide [periplasm] <=> Nitric oxide [cytosol]
   Genes: none (spontaneous)

46. O2 transport via diffusion (periplasm)
   O2 [periplasm] <=> O2 [cytosol]
   Genes: none (spontaneous)

47. Phosphate reversible transport via symport (periplasm)
   H+ [periplasm] + Phosphate [periplasm] <=> H+ [cytosol] + Phosphate [cytosol]
   Genes: CBJ02762_1 or CBJ03241_1

48. Phosphate transport via ABC system (uptake, periplasm), EC 3.6.3.27
   ATP [cytosol] + H2O [cytosol] + Phosphate [periplasm] => ADP [cytosol] + H+ [cytosol] + 2 Phosphate [cytosol]
   Genes: CBJ03520_1 and CBJ03521_1 and CBJ03522_1 and CBJ03523_1

49. Salmochelin S4 Fe III transport via ABC system periplasm
   ATP [cytosol] + H2O [cytosol] + Salmochelin-S4-Fe-III [periplasm] => ADP [cytosol] + H+ [cytosol] + Phosphate [cytosol] + Salmochelin-S4-Fe-III [cytosol]
   Genes: (CBJ00124_1 and CBJ00125_1 and CBJ00126_1 and CBJ00128_1) or (CBJ00125_1 and CBJ02734_1 and CBJ02736_1 and CBJ02738_1)

50. Salmochelin S4 Fe III reduction Fe III unloading
   Reduced riboflavin + 2 Salmochelin-S4-Fe-III => 2 Fe2+ + 2 H+ + Riboflavin + 2 Salmochelin-S4  (cytosol)

51. Salmochelin S4 transport secretion periplasm
   H+ [periplasm] + Salmochelin-S4 [periplasm] => H+ [cytosol] + Salmochelin-S4 [extracellular space]

52. Sulfate transport in via proton symport (periplasm to cytoplasm)
   H+ [periplasm] + Sulfate [periplasm] => H+ [cytosol] + Sulfate [cytosol]
   Genes: CBJ00812_1

53. Sulfate transport via ABC system (periplasm), EC 3.6.3.25
   ATP [cytosol] + H2O [cytosol] + Sulfate [periplasm] => ADP [cytosol] + H+ [cytosol] + Phosphate [cytosol] + Sulfate [cytosol]
   Genes: (CBJ00275_1 and CBJ00276_1 and CBJ00277_1) or (CBJ02039_1 and CBJ02040_1 and CBJ02041_1 and CBJ02042_1) or (CBJ02039_1 and CBJ02040_1 and CBJ02041_1 and CBJ03691_1)

54. Thiosulfate transport via ABC system (periplasm), EC 3.6.3.25
   ATP [cytosol] + H2O [cytosol] + Thiosulfate [periplasm] => ADP [cytosol] + H+ [cytosol] + Phosphate [cytosol] + Thiosulfate [cytosol]
   Genes: (CBJ02039_1 and CBJ02040_1 and CBJ02041_1 and CBJ02042_1) or (CBJ02039_1 and CBJ02040_1 and CBJ02041_1 and CBJ03691_1)

55. Cadmium (Cd+2) ABC transporter (periplasm), EC 3.6.3.46
   ATP [cytosol] + Cadmium [cytosol] + H2O [cytosol] => ADP [cytosol] + H+ [cytosol] + Phosphate [cytosol] + Cadmium [periplasm]
   Genes: CBJ03216_1

56. Cadmium (+2) transport in via permease (no H+)
   Cadmium [periplasm] => Cadmium [cytosol]
   Genes: CBJ02812_1

57. Cadmium (Cd+2) transport out via proton antiport (periplasm)
   Cadmium [cytosol] + H+ [periplasm] => H+ [cytosol] + Cadmium [periplasm]
   Genes: CBJ00264_1 or CBJ03689_1

58. Cobalt (Co+2) ABC transporter (periplasm)
   ATP [cytosol] + Co2+ [cytosol] + H2O [cytosol] => ADP [cytosol] + H+ [cytosol] + Phosphate [cytosol] + Co2+ [periplasm]
   Genes: CBJ03216_1

59. Cobalt transport in via permease (no H+)
   Co2+ [periplasm] => Co2+ [cytosol]
   Genes: CBJ02812_1 or CBJ03598_1

60. Cobalt (Co+2) transport out via proton antiport (periplasm)
   Co2+ [cytosol] + H+ [periplasm] => H+ [cytosol] + Co2+ [periplasm]
   Genes: CBJ00264_1 or CBJ03689_1

61. Potassium transport in via proton symport (periplasm)
   H+ [periplasm] + Potassium [periplasm] => H+ [cytosol] + Potassium [cytosol]
   Genes: CBJ00855_1 or CBJ03542_1 or (CBJ00898_1 and CBJ03042_1) or (CBJ00320_1 and CBJ00898_1 and CBJ03042_1) or (CBJ00898_1 and CBJ03042_1 and CBJ03629_1)

62. Potassium transport out via proton antiport (periplasm)
   Potassium [cytosol] + H+ [periplasm] => H+ [cytosol] + Potassium [periplasm]
   Genes: CBI99548_1 or CBJ00034_1 or CBJ00418_1 or CBJ00824_1 or CBJ03103_1 or CBJ04159_1

63. Manganese (Mn+2) transport out via proton antiport (periplasm)
   Mn2+ [cytosol] + H+ [periplasm] => H+ [cytosol] + Mn2+ [periplasm]
   Genes: CBJ00264_1 or CBJ03689_1

64. Manganese transport in via permease (no H+)
   Mn2+ [periplasm] => Mn2+ [cytosol]
   Genes: CBJ02812_1

65. Nickle (Ni+2) ABC transporter (periplasm), EC 3.6.3.24
   ATP [cytosol] + H2O [cytosol] + Nickel [cytosol] => ADP [cytosol] + H+ [cytosol] + Phosphate [cytosol] + Nickel [periplasm]
   Genes: CBJ03216_1

66. Nickel (+2) transport in via permease (no H+)
   Nickel [periplasm] => Nickel [cytosol]
   Genes: CBJ03598_1

67. Nickle (Ni+2) transport out via proton antiport (periplasm)
   Nickel [cytosol] + H+ [periplasm] => H+ [cytosol] + Nickel [periplasm]
   Genes: CBJ00264_1 or CBJ03689_1

68. Nickel transport via ABC system (uptake, periplasm), EC 3.6.3.24
   ATP [cytosol] + H2O [cytosol] + Nickel [periplasm] => ADP [cytosol] + H+ [cytosol] + Nickel [cytosol] + Phosphate [cytosol]
   Genes: CBJ04099_1 or (CBJ03223_1 and CBJ03224_1 and CBJ03225_1 and CBJ03226_1 and CBJ03227_1)

69. Nitrite transport in via proton symport, reversible (periplasm)
   H+ [periplasm] + Nitrite [periplasm] <=> H+ [cytosol] + Nitrite [cytosol]
   Genes: CBJ00832_1 or CBJ03120_1

70. Nitrate transport in via nitrite antiport (periplasm)
   Nitrite [cytosol] + Nitrate [periplasm] => Nitrate [cytosol] + Nitrite [periplasm]
   Genes: CBJ00832_1

71. Zinc (Zn+2) ABC transporter, efflux (periplasm), EC 3.6.3.5
   ATP [cytosol] + H2O [cytosol] + Zinc [cytosol] => ADP [cytosol] + H+ [cytosol] + Phosphate [cytosol] + Zinc [periplasm]
   Genes: CBJ03216_1

72. Zinc transport in via permease (no H+)
   Zinc [periplasm] => Zinc [cytosol]
   Genes: CBJ02812_1

73. Zinc (Zn+2) transport out via proton antiport (periplasm)
   Zinc [cytosol] + H+ [periplasm] => H+ [cytosol] + Zinc [periplasm]
   Genes: CBJ00264_1 or CBJ03689_1

74. Zinc (Zn+2) transport via ABC system (periplasm), EC 3.6.3.5
   ATP [cytosol] + H2O [cytosol] + Zinc [periplasm] => ADP [cytosol] + H+ [cytosol] + Phosphate [cytosol] + Zinc [cytosol]
   Genes: CBJ01395_1 and CBJ01396_1 and CBJ01397_1

Subsystem: Inorganic Ion Transport and Metabolism